Starch and sucrose metabolism in Staphylococcus sciuri subsp. sciuri Z8
Subsystem of AGORA 1.03 Staphylococcus sciuri subsp. sciuri Z8, a genome-scale metabolic model of Staphylococcus sciuri subsp. sciuri Z8. It holds 6 reactions and 10 genes.

1. beta-fructofuranosidase, EC 3.2.1.26
   Water + Sucrose 6-phosphate => D-Fructose + D-Glucose 6-phosphate  (cytosol)
   Genes: g.244081.CDS.2294 or g.244081.CDS.920

2. 3 phospho D glyceroyl phosphate alpha D glucose 1 phosphate 6 phosphotransferase
   3-Phospho-D-glyceroyl phosphate + D-Glucose 1-phosphate <=> 3-Phospho-D-glycerate + Alpha-D-Glucose 1,6-bisphosphate  (cytosol)
   Genes: g.244081.CDS.870

3. Alpha-Glucosidase, EC 3.2.1.20
   Water + Maltose => 2 D-glucose  (cytosol)
   Genes: g.244081.CDS.2378 or g.244081.CDS.443

4. maltose-6-phosphate hydrolase
   Water + Maltose 6-phosphate => D-Glucose 6-phosphate + D-glucose  (cytosol)
   Genes: g.244081.CDS.882 or g.244081.CDS.980

5. maltose O-acetyltransferase, EC 2.3.1.79
   Acetyl-CoA + Maltose <=> Acetyl-maltose + Coenzyme A  (cytosol)
   Genes: g.244081.CDS.1798 or g.244081.CDS.525

6. trehalose-6-phosphate hydrolase, EC 3.2.1.122, 3.2.1.93
   Water + alpha,alpha-Trehalose 6-phosphate => D-Glucose 6-phosphate + D-glucose  (cytosol)
   Genes: g.244081.CDS.1478

Genes: g.244081.CDS.2294, g.244081.CDS.920, g.244081.CDS.870, g.244081.CDS.2378, g.244081.CDS.443, g.244081.CDS.882, g.244081.CDS.980, g.244081.CDS.1798, g.244081.CDS.525, g.244081.CDS.1478